1316409.3 (emmamglass/PATHGENN): Pantothenate and CoA biosynthesis
Organism: Streptococcus sp. HSISB1
13 reactions and 15 genes.
The model file names no subsystems; reactions are grouped by the subsystem or pathway that their identifiers have in BiGG, VMH, KEGG or MetaCyc, so a group may be only a fragment of its pathway.
Identifiers like sga:GALLO_0305 are KEGG genes, often of other species, which seem to stand in for this genome's matching genes.

1. Acetolactate Synthase (rxn33164_c), EC 2.2.1.6
   2 Pyruvate + H+ -> ALCTT + CO2  (cytosol)
   Genes: sga:GALLO_0305 or sif:Sinf_0653 or sif:Sinf_0289

2. 2,3-Dihydroxy-3-Methylbutanoate:Nadp+ Oxidoreductase (Isomerizing) (rxn33637_c), EC 1.1.1.86
   NADPH + H+ + ALCTT <-> 2,3-Dihydroxy-isovalerate + NADP  (cytosol)
   Genes: sif:Sinf_0290

3. 2,3-Dihydroxy-3-methylbutanoate hydro-lyase (rxn32553_c), EC 4.2.1.9
   2,3-Dihydroxy-isovalerate -> H2O + 3-Methyl-2-oxobutanoate  (cytosol)
   Genes: stb:SGPB_0256 or slu:KE3_0255

4. 3-CH3-2-OXOBUTANOATE-OH-CH3-XFER-RXN (rxn30578_c), EC 2.1.2.11
   H2O + 3-Methyl-2-oxobutanoate + 5-10-Methylenetetrahydrofolate <-> 2-Dehydropantoate + Tetrahydrofolate  (cytosol)
   Genes: sga:GALLO_0161

5. CoA:apo-[acyl-carrier-protein] pantetheinephosphotransferase (rxn06023_c), EC 2.7.8.-, 2.7.8.7
   apo-ACP + CoA <-> Adenosine 3-5-bisphosphate + ACP  (cytosol)
   Genes: mup:A0256_03580 or acad:UA74_21000 or sif:Sinf_1613

6. ATP:pantothenate 4'-phosphotransferase (rxn02128_c), EC 2.7.1.33, 2.7.1.34
   Pantetheine + ATP <-> Phosphopantetheine + ADP + H+  (cytosol)
   Genes: slu:KE3_1058

7. Pantetheine-Phosphate Adenylyltransferase (rxn32643_c), EC 2.7.7.3
   ATP + Phosphopantetheine -> PPi + Dephospho-CoA  (cytosol)
   Genes: sif:Sinf_0445

8. Dephospho-Coa Kinase (rxn33067_c), EC 2.7.1.24
   Dephospho-CoA + ATP -> ADP + CoA + H+  (cytosol)
   Genes: sif:Sinf_1438

9. ATP:pantothenate 4'-phosphotransferase (rxn03047_c), EC 2.7.1.33
   N-Pantothenoylcysteine + ATP <-> ADP + H+ + (R)-4'-Phosphopantothenoyl-L-cysteine  (cytosol)
   Genes: slu:KE3_1058

10. N-[(R)-4'-Phosphopantothenoyl]-L-cysteine carboxy-lyase (rxn02341_c), EC 4.1.1.36
   (R)-4'-Phosphopantothenoyl-L-cysteine + H+ -> Phosphopantetheine + CO2  (cytosol)
   Genes: sif:Sinf_0961

11. ATP:pantothenate 4-phosphotransferase (R03018_c)
   PAN [extracellular] + H2O [cytosol] + ATP [cytosol] -> ADP [cytosol] + Phosphate [cytosol] + H+ [cytosol] + PAN [cytosol]

12. ATP:pantothenate 4'-phosphotransferase (rxn12510_c), EC 2.7.1.33
   ATP + PAN <-> ADP + H+ + 4-phosphopantothenate  (cytosol)
   Genes: slu:KE3_1058

13. (R)-4'-Phosphopantothenate:L-Cysteine Ligase (rxn09177_c), EC 6.3.2.5
   4-phosphopantothenate + CTP + L-Cysteine -> PPi + CMP + (R)-4'-Phosphopantothenoyl-L-cysteine + 2 H+  (cytosol)
   Genes: slu:KE3_1042